Path2Models BMID000000140994: Nitrogen metabolism
Organism: Streptococcus oralis (strain Uo5)
6 reactions and 6 genes.
The model assigns no subsystems; reactions are grouped by the KEGG pathway of their KEGG reaction, so a group may be only a fragment of its pathway. Arrows are two-way because the pipeline did not curate directions.

- H(+) + L-glutamine zwitterion + ADP + phosphate <-> NH4(+) + ATP + L-glutamate in the intracellular. L-Glutamate:ammonia ligase (ADP-forming) (EC 6.3.1.2), encoded by SOR_0365 or MetaCyc_GH8G_365_MONOMER.
- H2O + NADP(+) + L-glutamate <-> H(+) + NH4(+) + 2-oxoglutarate + NADPH in the intracellular. L-Glutamate:NADP+ oxidoreductase (deaminating) (EC 1.4.1.13, 1.4.1.2, 1.4.1.3, 1.4.1.4), encoded by SOR_0778 or MetaCyc_GH8G_778_MONOMER.
- H2O + NAD(+) + L-glutamate <-> H(+) + NADH(2-) + NH4(+) + 2-oxoglutarate in the intracellular. L-glutamate:NAD+ oxidoreductase (deaminating) (EC 1.4.1.2, 1.4.1.3, 1.4.1.4), encoded by SOR_0778 or MetaCyc_GH8G_778_MONOMER.
- H(+) + NADH(2-) + 2-oxoglutarate + L-glutamine zwitterion <-> NAD(+) + 2 L-glutamate in the intracellular. L-glutamate:NAD+ oxidoreductase (transaminating) (EC 1.4.1.14), encoded by SOR_0778.
- H(+) + 2-oxoglutarate + L-glutamine zwitterion + NADPH <-> NADP(+) + 2 L-glutamate in the intracellular. L-Glutamate:NADP+ oxidoreductase (transaminating) (EC 1.4.1.13), encoded by SOR_0778.
- H(+) + bicarbonate <-> CO(2) + H2O in the intracellular. carbonate hydro-lyase (carbon-dioxide-forming) (EC 1.6.5.4, 4.2.1.1), encoded by SOR_0028 or MetaCyc_GH8G_28_MONOMER.